# Microbial metabolism in diverse environments - Pseudomonas germanica (part 2 of 2)
KEGG pathway pgf01120
Organism: Pseudomonas germanica (Prokaryotes > Bacteria > other Gammaproteobacteria > Pseudomonas)
Derived from the reference map by orthology, which does not show that the pathway is active here.
Only part of this genome's gene assignments is listed here.

[Further reactions]
- Succinate semialdehyde <=> Succinate. Succinate semialdehyde + NAD+ + H2O <=> Succinate + NADH + H+ (R00713, EC 1.2.1.16). Catalysed by succinate-semialdehyde dehydrogenase / glutarate-semialdehyde dehydrogenase: gabD.
- Succinate semialdehyde <=> Succinate. Succinate semialdehyde + NADP+ + H2O <=> Succinate + NADPH + H+ (R00714, EC 1.2.1.16, 1.2.1.79). Catalysed by succinate-semialdehyde dehydrogenase / glutarate-semialdehyde dehydrogenase: gabD.
- 4-Methylcatechol <=> 3-Methyl-cis,cis-hexadienedioate. 4-Methylcatechol + Oxygen <=> 3-Methyl-cis,cis-hexadienedioate (R05299, EC 1.13.11.1). Catalysed by catechol 1,2-dioxygenase: catA.
- L-Glutamate <=> L-Glutamine. 2 L-Glutamate + NADP+ <=> L-Glutamine + 2-Oxoglutarate + NADPH + H+ (R00114, EC 1.4.1.13). Catalysed by glutamate synthase (NADPH) large chain: gltB.
- 2-Oxoglutarate <=> Succinyl-CoA. 2-Oxoglutarate + CoA + NAD+ <=> Succinyl-CoA + CO2 + NADH + H+ (R08549, EC 1.2.1.105). Catalysed by dihydrolipoyl dehydrogenase: lpdA; 2-oxoglutarate dehydrogenase E2 component (dihydrolipoamide succinyltransferase): odhB (J0G10_09415).
- 4-Aminobutanoate <=> Succinate semialdehyde. 4-Aminobutanoate + 2-Oxoglutarate <=> Succinate semialdehyde + L-Glutamate (R01648, EC 2.6.1.19). Catalysed by 5-aminovalerate/4-aminobutyrate aminotransferase: gabT.
- (S)-4-Amino-5-oxopentanoate <=> 5-Aminolevulinate. 5-Aminolevulinate <=> (S)-4-Amino-5-oxopentanoate (R02272, EC 5.4.3.8). Catalysed by glutamate-1-semialdehyde 2,1-aminomutase: hemL (J0G10_27045).
- 5-Aminolevulinate <=> Porphobilinogen. 2 5-Aminolevulinate <=> Porphobilinogen + 2 H2O (R00036, EC 4.2.1.24). Catalysed by porphobilinogen synthase: hemB (J0G10_20020), hemB (J0G10_29675).
- Porphobilinogen <=> Hydroxymethylbilane. 4 Porphobilinogen + H2O <=> Hydroxymethylbilane + 4 Ammonia (R00084, EC 2.5.1.61). Catalysed by hydroxymethylbilane synthase: hemC (J0G10_29780).
- Hydroxymethylbilane <=> Uroporphyrinogen III. Hydroxymethylbilane <=> Uroporphyrinogen III + H2O (R03165, EC 4.2.1.75). Catalysed by uroporphyrinogen-III synthase: J0G10_29775.
- Uroporphyrinogen III <=> Precorrin 2. 2 S-Adenosyl-L-methionine + Uroporphyrinogen III <=> 2 S-Adenosyl-L-homocysteine + Precorrin 2 (R03194, EC 2.1.1.107). Catalysed by uroporphyrin-III C-methyltransferase / precorrin-2 dehydrogenase / sirohydrochlorin ferrochelatase: cobA (J0G10_19095); uroporphyrin-III C-methyltransferase: cobA (J0G10_10280); uroporphyrin-III C-methyltransferase: J0G10_29770.
- Precorrin 2 <=> Sirohydrochlorin. Precorrin 2 + NAD+ <=> Sirohydrochlorin + NADH + H+ (R03947, EC 1.3.1.76). Catalysed by uroporphyrin-III C-methyltransferase / precorrin-2 dehydrogenase / sirohydrochlorin ferrochelatase: cobA.
- Isocitrate <=> Glyoxylate. Isocitrate <=> Succinate + Glyoxylate (R00479, EC 4.1.3.1). Catalysed by isocitrate/methylisocitrate lyase: aceA.
- 3-Phospho-D-glycerate <=> 3-Phosphonooxypyruvate. 3-Phospho-D-glycerate + NAD+ <=> 3-Phosphonooxypyruvate + NADH + H+ (R01513, EC 1.1.1.95). Catalysed by D-3-phosphoglycerate dehydrogenase / 2-oxoglutarate reductase: serA (J0G10_29305).
- D-Glyceraldehyde 3-phosphate <=> 3-Phospho-D-glycerate. D-Glyceraldehyde 3-phosphate + NADP+ + H2O <=> 3-Phospho-D-glycerate + NADPH + H+ (R01058, EC 1.2.1.9). Catalysed by glyceraldehyde-3-phosphate dehydrogenase (NADP+): J0G10_14885, J0G10_22640.
- L-Serine <=> 5,10-Methylenetetrahydromethanopterin. L-Serine + 5,6,7,8-Tetrahydromethanopterin <=> 5,10-Methylenetetrahydromethanopterin + Glycine + H2O (R09099, EC 2.1.2.1). Catalysed by glycine hydroxymethyltransferase: J0G10_08780, J0G10_26715.
- 2-Phospho-D-glycerate <=> 3-Phospho-D-glycerate (R01518, EC 5.4.2.12). Catalysed by 2,3-bisphosphoglycerate-independent phosphoglycerate mutase: J0G10_02735, J0G10_22635.
- alpha-D-Glucose 6-phosphate <=> beta-D-Fructose 6-phosphate (R02740, EC 5.3.1.9). Catalysed by glucose-6-phosphate isomerase: pgi.
- Toluate <=> cis-1,2-Dihydroxy-4-methylcyclohexa-3,5-diene-1-carboxylate. Toluate + Oxygen + NADPH + H+ <=> cis-1,2-Dihydroxy-4-methylcyclohexa-3,5-diene-1-carboxylate + NADP+ (R05291, EC 1.14.12.-). Catalysed by benzoate/toluate 1,2-dioxygenase subunit alpha: benA; benzoate/toluate 1,2-dioxygenase subunit beta: benB; benzoate/toluate 1,2-dioxygenase reductase component: J0G10_14055.
- 4-Maleylacetoacetate <=> 4-Fumarylacetoacetate (R03181, EC 5.2.1.2). Catalysed by maleylacetoacetate isomerase: maiA (J0G10_05810).
- 4-Hydroxybenzoate <=> Phenol. 4-Hydroxybenzoate <=> Phenol + CO2 (R01238, EC 4.1.1.61). Catalysed by flavin prenyltransferase: J0G10_12525, ubiX (J0G10_27255).
- 3,4-Dihydroxybenzoate <=> 3-Carboxy-cis,cis-muconate. 3,4-Dihydroxybenzoate + Oxygen <=> 3-Carboxy-cis,cis-muconate (R01631, EC 1.13.11.3). Catalysed by protocatechuate 3,4-dioxygenase, alpha subunit: pcaG (J0G10_07680); protocatechuate 3,4-dioxygenase, beta subunit: pcaH (J0G10_07675).
- Formate <=> CO2. Formate + NAD+ <=> H+ + CO2 + NADH (R00519, EC 1.17.1.9). Catalysed by formate dehydrogenase major subunit: fdnG (J0G10_16410); formate dehydrogenase iron-sulfur subunit: fdxH (J0G10_16405).
- 4-Hydroxybenzoate <=> 3,4-Dihydroxybenzoate. 4-Hydroxybenzoate + Oxygen + NADPH + H+ <=> 3,4-Dihydroxybenzoate + NADP+ + H2O (R01298, EC 1.14.13.2). Catalysed by p-hydroxybenzoate 3-monooxygenase: pobA (J0G10_24625).
- 4-Hydroxybenzoate <=> 4-Hydroxybenzoyl-CoA. 4-Hydroxybenzoyl-CoA + H2O <=> 4-Hydroxybenzoate + CoA (R01301, EC 3.1.2.23). Catalysed by 4-hydroxybenzoyl-CoA thioesterase: ybgC (J0G10_24265).
- Benzoate <=> (1R,6S)-1,6-Dihydroxycyclohexa-2,4-diene-1-carboxylate. Benzoate + NADPH + H+ + Oxygen <=> (1R,6S)-1,6-Dihydroxycyclohexa-2,4-diene-1-carboxylate + NADP+ (R05622, EC 1.14.12.10). Catalysed by benzoate/toluate 1,2-dioxygenase subunit alpha: benA; benzoate/toluate 1,2-dioxygenase subunit beta: benB; benzoate/toluate 1,2-dioxygenase reductase component: J0G10_14055.
- Formaldehyde <=> Formate. Formaldehyde + NAD+ + H2O <=> Formate + NADH + H+ (R00604, EC 1.2.1.46). Catalysed by glutathione-independent formaldehyde dehydrogenase: fdhA (J0G10_28390).
- S-(Hydroxymethyl)glutathione <=> S-Formylglutathione. S-(Hydroxymethyl)glutathione + NAD+ <=> S-Formylglutathione + NADH + H+ (R06983, EC 1.1.1.284). Catalysed by S-(hydroxymethyl)glutathione dehydrogenase / alcohol dehydrogenase: J0G10_06900.
- S-Formylglutathione <=> Formate. S-Formylglutathione + H2O <=> Formate + Glutathione (R00527, EC 3.1.2.12). Catalysed by S-formylglutathione hydrolase: fghA (J0G10_06905).
- D-Gluconic acid <=> 6-Phospho-D-gluconate. ATP + D-Gluconic acid <=> ADP + 6-Phospho-D-gluconate (R01737, EC 2.7.1.12). Catalysed by gluconokinase: J0G10_23905.
- 2-Keto-D-gluconic acid <=> 6-Phospho-2-dehydro-D-gluconate. ATP + 2-Keto-D-gluconic acid <=> ADP + 6-Phospho-2-dehydro-D-gluconate (R02658, EC 2.7.1.13). Catalysed by dehydrogluconokinase: J0G10_16895.
- D-Gluconic acid <=> 2-Keto-D-gluconic acid. D-Gluconic acid + FAD <=> 2-Keto-D-gluconic acid + FADH2 (R01741, EC 1.1.99.3). Catalysed by gluconate 2-dehydrogenase alpha chain: J0G10_01455.
- 3-Hydroxypimeloyl-CoA <=> 3-Oxopimeloyl-CoA. 3-Hydroxypimeloyl-CoA + NAD+ <=> 3-Oxopimeloyl-CoA + NADH + H+ (R05305, EC 1.1.1.35). Catalysed by 3-hydroxyacyl-CoA dehydrogenase / enoyl-CoA hydratase / 3-hydroxybutyryl-CoA epimerase: J0G10_10070; 3-hydroxyacyl-CoA dehydrogenase / enoyl-CoA hydratase / 3-hydroxybutyryl-CoA epimerase / enoyl-CoA isomerase: fadB.
- 3-Oxopimeloyl-CoA <=> Glutaryl-CoA. 3-Oxopimeloyl-CoA + CoA <=> Glutaryl-CoA + Acetyl-CoA (R05586, EC 2.3.1.16). Catalysed by acetyl-CoA acyltransferase: fadA.
- Xanthine <=> Urate. Xanthine + NAD+ + H2O <=> Urate + NADH + H+ (R02103, EC 1.17.1.4). Catalysed by xanthine dehydrogenase small subunit: xdhA (J0G10_10375); xanthine dehydrogenase large subunit: xdhB (J0G10_10370); xanthine dehydrogenase YagT iron-sulfur-binding subunit: paoA (J0G10_18475).
- 5-Hydroxyisourate <=> 5-Hydroxy-2-oxo-4-ureido-2,5-dihydro-1H-imidazole-5-carboxylate. 5-Hydroxyisourate + H2O <=> 5-Hydroxy-2-oxo-4-ureido-2,5-dihydro-1H-imidazole-5-carboxylate (R06601, EC 3.5.2.17). Catalysed by 5-hydroxyisourate hydrolase: uraH (J0G10_02015), uraH (J0G10_09890).
- (S)-Allantoin <=> Allantoate. (S)-Allantoin + H2O <=> Allantoate (R02425, EC 3.5.2.5). Catalysed by allantoinase: puuE (J0G10_09885).
- Allantoate <=> (S)-Ureidoglycolate + Urea. Allantoate + H2O <=> (S)-Ureidoglycolate + Urea (R02422, EC 3.5.3.4). Catalysed by allantoicase: alc (J0G10_09875).
- Urea <=> HCO3- + Ammonia. Urea + 2 H2O <=> HCO3- + 2 Ammonia (R13420, EC 3.5.1.5). Catalysed by urease subunit alpha: ureC (J0G10_04025); urease subunit beta: J0G10_04030; urease subunit gamma: ureA (J0G10_04045).
- Ammonia <=> L-Glutamine. ATP + L-Glutamate + Ammonia <=> ADP + Orthophosphate + L-Glutamine (R00253, EC 6.3.1.2). Catalysed by glutamine synthetase: J0G10_12310, J0G10_16275, J0G10_18405.
- 3'-Phosphoadenylyl sulfate <=> Adenylyl sulfate. 3'-Phosphoadenylyl sulfate + H2O <=> Adenylyl sulfate + Orthophosphate (R00508, EC 3.1.3.7). Catalysed by 3'(2'), 5'-bisphosphate nucleotidase: cysQ (J0G10_02445).
- Thiosulfate <=> Sulfite. Thiosulfate + Cyanide ion <=> Sulfite + Thiocyanate (R01931, EC 2.8.1.1). Catalysed by thiosulfate/3-mercaptopyruvate sulfurtransferase: J0G10_29090; thiosulfate sulfurtransferase: glpE (J0G10_28060).
- Carbamoyl phosphate <=> Ammonia + CO2. ATP + Ammonia + HCO3- <=> ADP + Carbamoyl phosphate + H2O (R00150, EC 2.7.2.2). Catalysed by carbamate kinase: arcC (J0G10_24170).
- D-Glucose 1-phosphate <=> UDP-glucose. UTP + D-Glucose 1-phosphate <=> Diphosphate + UDP-glucose (R00289, EC 2.7.7.9). Catalysed by UTP--glucose-1-phosphate uridylyltransferase: galU (J0G10_17000), galU (J0G10_20630).
- O-Phospho-L-serine <=> L-Serine. O-Phospho-L-serine + H2O <=> L-Serine + Orthophosphate (R00582, EC 3.1.3.3). Catalysed by phosphoserine phosphatase: serB (J0G10_03600); phosphoserine / homoserine phosphotransferase: thrH (J0G10_10170).
- Ethanol <=> Acetaldehyde. Ethanol + NADP+ <=> Acetaldehyde + NADPH + H+ (R00746, EC 1.1.1.2). Catalysed by alcohol dehydrogenase (NADP+): J0G10_17780, J0G10_22035.
- Ethanol <=> Acetaldehyde. Ethanol + NAD+ <=> Acetaldehyde + NADH + H+ (R00754, EC 1.1.1.1). Catalysed by S-(hydroxymethyl)glutathione dehydrogenase / alcohol dehydrogenase: J0G10_06900; alcohol dehydrogenase: yiaY (J0G10_07855).
- D-Fructose 1-phosphate <=> Glycerone phosphate. D-Fructose 1-phosphate <=> Glycerone phosphate + D-Glyceraldehyde (R02568, EC 4.1.2.13). Catalysed by fructose-bisphosphate aldolase, class II: fba.
- alpha-D-Glucose <=> beta-D-Glucose (R01602, EC 5.1.3.3). Catalysed by aldose 1-epimerase: J0G10_19915.
- beta-D-Glucose <=> beta-D-Glucose 6-phosphate. ATP + beta-D-Glucose <=> ADP + beta-D-Glucose 6-phosphate (R01600, EC 2.7.1.2). Catalysed by glucokinase: J0G10_24095.
- alpha-D-Glucose <=> alpha-D-Glucose 6-phosphate. ATP + alpha-D-Glucose <=> ADP + alpha-D-Glucose 6-phosphate (R01786, EC 2.7.1.2). Catalysed by glucokinase: J0G10_24095.
- D-Glucose 1-phosphate <=> alpha-D-Glucose 6-phosphate (R00959, EC 5.4.2.2). Catalysed by phosphoglucomutase: J0G10_16545; phosphomannomutase / phosphoglucomutase: J0G10_00120, J0G10_21770.
- Pyridoxamine <=> Pyridoxal. Pyridoxamine + H2O + Oxygen <=> Pyridoxal + Ammonia + Hydrogen peroxide (R01710, EC 1.4.3.5). Catalysed by pyridoxamine 5'-phosphate oxidase: pdxH (J0G10_07480).
- Pyridoxine <=> Pyridoxal. Pyridoxine + Oxygen <=> Pyridoxal + Hydrogen peroxide (R01711, EC 1.4.3.5). Catalysed by pyridoxamine 5'-phosphate oxidase: pdxH.
- L-Homoserine <=> O-Phospho-L-homoserine. ATP + L-Homoserine <=> ADP + O-Phospho-L-homoserine (R01771, EC 2.7.1.39). Catalysed by phosphoserine / homoserine phosphotransferase: thrH.
- L-Threonine <=> Glycine. L-Threonine <=> Glycine + Acetaldehyde (R00751, EC 4.1.2.48). Catalysed by threonine aldolase: J0G10_28430.
- N-Succinyl-LL-2,6-diaminoheptanedioate <=> LL-2,6-Diaminoheptanedioate. N-Succinyl-LL-2,6-diaminoheptanedioate + H2O <=> Succinate + LL-2,6-Diaminoheptanedioate (R02734, EC 3.5.1.18). Catalysed by succinyl-diaminopimelate desuccinylase: dapE (J0G10_06725).
- 2-Carboxy-2,5-dihydro-5-oxofuran-2-acetate <=> 3-Carboxy-cis,cis-muconate (R03307, EC 5.5.1.2). Catalysed by 3-carboxy-cis,cis-muconate cycloisomerase: J0G10_07690, J0G10_22390.
- 2-Carboxy-2,5-dihydro-5-oxofuran-2-acetate <=> 2-Oxo-2,3-dihydrofuran-5-acetate. 2-Carboxy-2,5-dihydro-5-oxofuran-2-acetate <=> 2-Oxo-2,3-dihydrofuran-5-acetate + CO2 (R03470, EC 4.1.1.44). Catalysed by 4-carboxymuconolactone decarboxylase: J0G10_05400, pcaC (J0G10_07700), J0G10_13605.
- Geranoyl-CoA <=> 3-(4-Methylpent-3-en-1-yl)pent-2-enedioyl-CoA. ATP + Geranoyl-CoA + HCO3- <=> ADP + Orthophosphate + 3-(4-Methylpent-3-en-1-yl)pent-2-enedioyl-CoA (R03494, EC 6.4.1.5). Catalysed by geranyl-CoA carboxylase alpha subunit: J0G10_21220; geranyl-CoA carboxylase beta subunit: atuC (J0G10_21205).
- 7-Methyl-3-oxo-6-octenoyl-CoA <=> 5-Methylhex-4-enoyl-CoA + Acetyl-CoA. 7-Methyl-3-oxo-6-octenoyl-CoA + CoA <=> 5-Methylhex-4-enoyl-CoA + Acetyl-CoA (R08091, EC 2.3.1.16). Catalysed by acetyl-CoA acyltransferase: fadA.
- (2E)-5-Methylhexa-2,4-dienoyl-CoA <=> 3-Hydroxy-5-methylhex-4-enoyl-CoA. (2E)-5-Methylhexa-2,4-dienoyl-CoA + H2O <=> 3-Hydroxy-5-methylhex-4-enoyl-CoA (R08093, EC 4.2.1.17). Catalysed by enoyl-CoA hydratase: J0G10_15610; 3-hydroxyacyl-CoA dehydrogenase / enoyl-CoA hydratase / 3-hydroxybutyryl-CoA epimerase: J0G10_10070; 3-hydroxyacyl-CoA dehydrogenase / enoyl-CoA hydratase / 3-hydroxybutyryl-CoA epimerase / enoyl-CoA isomerase: fadB.
- 3-Hydroxy-5-methylhex-4-enoyl-CoA <=> 5-Methyl-3-oxo-4-hexenoyl-CoA. 3-Hydroxy-5-methylhex-4-enoyl-CoA + NAD+ <=> 5-Methyl-3-oxo-4-hexenoyl-CoA + NADH + H+ (R08094, EC 1.1.1.35). Catalysed by 3-hydroxyacyl-CoA dehydrogenase / enoyl-CoA hydratase / 3-hydroxybutyryl-CoA epimerase: J0G10_10070; 3-hydroxyacyl-CoA dehydrogenase / enoyl-CoA hydratase / 3-hydroxybutyryl-CoA epimerase / enoyl-CoA isomerase: fadB.
- 5-Methyl-3-oxo-4-hexenoyl-CoA <=> 3-Methylcrotonyl-CoA. 5-Methyl-3-oxo-4-hexenoyl-CoA + CoA <=> 3-Methylcrotonyl-CoA + Acetyl-CoA (R08095, EC 2.3.1.16). Catalysed by acetyl-CoA acyltransferase: fadA.
- O-Phospho-L-serine <=> 3-Phosphonooxypyruvate. O-Phospho-L-serine + 2-Oxoglutarate <=> 3-Phosphonooxypyruvate + L-Glutamate (R04173, EC 2.6.1.52). Catalysed by phosphoserine aminotransferase: serC (J0G10_21835).
- 2,3,4,5-Tetrahydrodipicolinate <=> (2S,4S)-4-Hydroxy-2,3,4,5-tetrahydrodipicolinate. 2,3,4,5-Tetrahydrodipicolinate + NAD+ + H2O <=> (2S,4S)-4-Hydroxy-2,3,4,5-tetrahydrodipicolinate + NADH + H+ (R04198, EC 1.17.1.8). Catalysed by 4-hydroxy-tetrahydrodipicolinate reductase: dapB (J0G10_05055).
- 2,3,4,5-Tetrahydrodipicolinate <=> (2S,4S)-4-Hydroxy-2,3,4,5-tetrahydrodipicolinate. 2,3,4,5-Tetrahydrodipicolinate + NADP+ + H2O <=> (2S,4S)-4-Hydroxy-2,3,4,5-tetrahydrodipicolinate + NADPH + H+ (R04199, EC 1.17.1.8). Catalysed by 4-hydroxy-tetrahydrodipicolinate reductase: dapB.
- 2,3,4,5-Tetrahydrodipicolinate <=> N-Succinyl-2-L-amino-6-oxoheptanedioate. Succinyl-CoA + 2,3,4,5-Tetrahydrodipicolinate + H2O <=> CoA + N-Succinyl-2-L-amino-6-oxoheptanedioate (R04365, EC 2.3.1.117). Catalysed by 2,3,4,5-tetrahydropyridine-2,6-dicarboxylate N-succinyltransferase: dapD (J0G10_06750).
- N-Succinyl-LL-2,6-diaminoheptanedioate <=> N-Succinyl-2-L-amino-6-oxoheptanedioate. N-Succinyl-LL-2,6-diaminoheptanedioate + 2-Oxoglutarate <=> N-Succinyl-2-L-amino-6-oxoheptanedioate + L-Glutamate (R04475, EC 2.6.1.17). Catalysed by acetylornithine/N-succinyldiaminopimelate aminotransferase: J0G10_28200; N-succinyldiaminopimelate aminotransferase: dapC (J0G10_06765).
- trans-3-Chloro-2-propene-1-ol <=> trans-3-Chloroallyl aldehyde. trans-3-Chloro-2-propene-1-ol + NAD+ <=> trans-3-Chloroallyl aldehyde + NADH + H+ (R05233, EC 1.1.1.1). Catalysed by S-(hydroxymethyl)glutathione dehydrogenase / alcohol dehydrogenase: J0G10_06900; alcohol dehydrogenase: yiaY.
- cis-3-Chloro-2-propene-1-ol <=> cis-3-Chloroallyl aldehyde. cis-3-Chloro-2-propene-1-ol + NAD+ <=> cis-3-Chloroallyl aldehyde + NADH + H+ (R05234, EC 1.1.1.1). Catalysed by S-(hydroxymethyl)glutathione dehydrogenase / alcohol dehydrogenase: J0G10_06900; alcohol dehydrogenase: yiaY.
- Benzoylacetyl-CoA <=> Benzoyl-CoA. Benzoylacetyl-CoA + CoA <=> Benzoyl-CoA + Acetyl-CoA (R05506, EC 2.3.1.16). Catalysed by acetyl-CoA acyltransferase: fadA.
- 4-Chlorocatechol <=> 3-Chloro-cis,cis-muconate. 4-Chlorocatechol + Oxygen <=> 3-Chloro-cis,cis-muconate (R04258, EC 1.13.11.1). Catalysed by catechol 1,2-dioxygenase: catA.
- Urea-1-carboxylate <=> CO2. Urea-1-carboxylate + H2O <=> 2 CO2 + 2 Ammonia (R00005, EC 3.5.1.54). Catalysed by allophanate hydrolase: atzF (J0G10_07960).
- 1-Hydroxymethylnaphthalene <=> 1-Naphthaldehyde. 1-Hydroxymethylnaphthalene + NAD+ <=> 1-Naphthaldehyde + NADH + H+ (R06917, EC 1.1.1.1). Catalysed by S-(hydroxymethyl)glutathione dehydrogenase / alcohol dehydrogenase: J0G10_06900; alcohol dehydrogenase: yiaY.
- (2-Naphthyl)methanol <=> 2-Naphthaldehyde. (2-Naphthyl)methanol + NAD+ <=> 2-Naphthaldehyde + NADH + H+ (R06927, EC 1.1.1.1). Catalysed by S-(hydroxymethyl)glutathione dehydrogenase / alcohol dehydrogenase: J0G10_06900; alcohol dehydrogenase: yiaY.
- Trinitrotoluene <=> 4-Hydroxylamino-2,6-dinitrotoluene. Trinitrotoluene + 2 NADPH + 2 H+ <=> 4-Hydroxylamino-2,6-dinitrotoluene + 2 NADP+ + H2O (R08014, EC 1.-.-.-). Catalysed by nitroreductase / dihydropteridine reductase: nfsB (J0G10_14255); N-ethylmaleimide reductase: J0G10_17860.
- Trinitrotoluene <=> 4-Hydroxylamino-2,6-dinitrotoluene. Trinitrotoluene + 2 NADH + 2 H+ <=> 4-Hydroxylamino-2,6-dinitrotoluene + 2 NAD+ + H2O (R08017, EC 1.-.-.-). Catalysed by nitroreductase / dihydropteridine reductase: nfsB; N-ethylmaleimide reductase: J0G10_17860.
- Trinitrotoluene <=> 2-Hydroxylamino-4,6-dinitrotoluene. Trinitrotoluene + 2 NADH + 2 H+ <=> 2-Hydroxylamino-4,6-dinitrotoluene + 2 NAD+ + H2O (R08042, EC 1.-.-.-). Catalysed by nitroreductase / dihydropteridine reductase: nfsB; N-ethylmaleimide reductase: J0G10_17860.
- Citronellyl-CoA <=> Geranoyl-CoA. Citronellyl-CoA + Acceptor <=> Geranoyl-CoA + Reduced acceptor (R08089, EC 1.3.99.-). Catalysed by citronellyl-CoA dehydrogenase: atuD (J0G10_21210).
- 2-Fluorobenzoate <=> 2-Fluorocyclohexadiene-cis,cis-1,2-diol-1-carboxylate. 2-Fluorobenzoate + NADH + H+ + Oxygen <=> 2-Fluorocyclohexadiene-cis,cis-1,2-diol-1-carboxylate + NAD+ (R08100, EC 1.14.12.10). Catalysed by benzoate/toluate 1,2-dioxygenase subunit alpha: benA; benzoate/toluate 1,2-dioxygenase subunit beta: benB; benzoate/toluate 1,2-dioxygenase reductase component: J0G10_14055.
- 2-Fluorobenzoate <=> 6-Fluorocyclohexadiene-cis,cis-1,2-diol-1-carboxylate. 2-Fluorobenzoate + NADH + H+ + Oxygen <=> 6-Fluorocyclohexadiene-cis,cis-1,2-diol-1-carboxylate + NAD+ (R08101, EC 1.14.12.10). Catalysed by benzoate/toluate 1,2-dioxygenase subunit alpha: benA; benzoate/toluate 1,2-dioxygenase subunit beta: benB; benzoate/toluate 1,2-dioxygenase reductase component: J0G10_14055.
- 3-Fluorocatechol <=> 2-Fluoro-cis,cis-muconate. 3-Fluorocatechol + Oxygen <=> 2-Fluoro-cis,cis-muconate (R08114, EC 1.13.11.1). Catalysed by catechol 1,2-dioxygenase: catA.
- 4-Fluorocatechol <=> 3-Fluoro-cis,cis-muconate. 4-Fluorocatechol + Oxygen <=> 3-Fluoro-cis,cis-muconate (R08115, EC 1.13.11.1). Catalysed by catechol 1,2-dioxygenase: catA.
- 3-Fluorobenzoate <=> 3-Fluorocyclohexadiene-cis,cis-1,2-diol-1-carboxylate. 3-Fluorobenzoate + NADH + Oxygen + H+ <=> 3-Fluorocyclohexadiene-cis,cis-1,2-diol-1-carboxylate + NAD+ (R08108, EC 1.14.12.10). Catalysed by benzoate/toluate 1,2-dioxygenase subunit alpha: benA; benzoate/toluate 1,2-dioxygenase subunit beta: benB; benzoate/toluate 1,2-dioxygenase reductase component: J0G10_14055.
- 3-Fluorobenzoate <=> 5-Fluorocyclohexadiene-cis,cis-1,2-diol-1-carboxylate. 3-Fluorobenzoate + NADH + H+ + Oxygen <=> 5-Fluorocyclohexadiene-cis,cis-1,2-diol-1-carboxylate + NAD+ (R08109, EC 1.14.12.10). Catalysed by benzoate/toluate 1,2-dioxygenase subunit alpha: benA; benzoate/toluate 1,2-dioxygenase subunit beta: benB; benzoate/toluate 1,2-dioxygenase reductase component: J0G10_14055.
- 4-Fluorobenzoate <=> 4-Fluorocyclohexadiene-cis,cis-1,2-diol-1-carboxylate. 4-Fluorobenzoate + NADH + H+ + Oxygen <=> 4-Fluorocyclohexadiene-cis,cis-1,2-diol-1-carboxylate + NAD+ (R08110, EC 1.14.12.10). Catalysed by benzoate/toluate 1,2-dioxygenase subunit alpha: benA; benzoate/toluate 1,2-dioxygenase subunit beta: benB; benzoate/toluate 1,2-dioxygenase reductase component: J0G10_14055.
- Tetrachlorocatechol <=> Tetrachloro-cis,cis-muconate. Tetrachlorocatechol + Oxygen <=> Tetrachloro-cis,cis-muconate (R09134, EC 1.13.11.1). Catalysed by catechol 1,2-dioxygenase: catA.
- Ethanol <=> Acetaldehyde. Ethanol + Ubiquinone <=> Acetaldehyde + Ubiquinol (R09479, EC 1.1.5.5). Catalysed by alcohol dehydrogenase (quinone), cytochrome c subunit: J0G10_01450.
- Methanesulfonic acid <=> Sulfite. Methanesulfonic acid + Reduced FMN + Oxygen <=> FMN + Sulfite + H2O + Formaldehyde (R10206, EC 1.14.14.34, 1.14.14.5). Catalysed by FMN reductase: msuE (J0G10_21025), ssuE (J0G10_29435); alkanesulfonate monooxygenase: ssuD (J0G10_21030), ssuD (J0G10_29425).
- 3,24-Dioxocholest-4-en-26-oyl-CoA <=> 3-Oxochol-4-en-24-oyl-CoA. 3,24-Dioxocholest-4-en-26-oyl-CoA + CoA <=> 3-Oxochol-4-en-24-oyl-CoA + Propanoyl-CoA (R13467, EC 2.3.1.16). Catalysed by acetyl-CoA acyltransferase: fadA.
- 3,22-Dioxochol-4-en-24-oyl-CoA <=> 3-Oxopregnene-20-carboxyl-CoA. 3,22-Dioxochol-4-en-24-oyl-CoA + CoA <=> 3-Oxopregnene-20-carboxyl-CoA + Acetyl-CoA (R13471, EC 2.3.1.16). Catalysed by acetyl-CoA acyltransferase: fadA.
- 3-[(3aS,4S,5R,7aS)-5-Hydroxy-7a-methyl-1-oxooctahydro-1H-inden-4-yl]-3-oxopropanoyl-CoA <=> (3aS,4S,5R,7aS)-5-Hydroxy-7a-methyl-1-oxooctahydro-1H-indene-4-carboxyl-CoA + Acetyl-CoA. 3-[(3aS,4S,5R,7aS)-5-Hydroxy-7a-methyl-1-oxooctahydro-1H-inden-4-yl]-3-oxopropanoyl-CoA + CoA <=> (3aS,4S,5R,7aS)-5-Hydroxy-7a-methyl-1-oxooctahydro-1H-indene-4-carboxyl-CoA + Acetyl-CoA (R13479, EC 2.3.1.16). Catalysed by acetyl-CoA acyltransferase: fadA.
- 9-Carboxy-6-methyl-3,7-dioxononanoyl-CoA <=> 7-Carboxy-4-methyl-5-oxoheptanoyl-CoA. 9-Carboxy-6-methyl-3,7-dioxononanoyl-CoA + CoA <=> 7-Carboxy-4-methyl-5-oxoheptanoyl-CoA + Acetyl-CoA (R13483, EC 2.3.1.16). Catalysed by acetyl-CoA acyltransferase: fadA.
- Guanidine <=> Carboxyguanidine. ATP + Guanidine + HCO3- <=> ADP + Orthophosphate + Carboxyguanidine (R13626, EC 6.3.4.26). Catalysed by urea/guanidine carboxylase: uca (J0G10_07965).

[Other genes on the map]
- J0G10_23355: CoA transferase [K01796; EC 5.1.99.4]
- fdx (J0G10_25310): ferredoxin, 2Fe-2S [K04755]
- sfnG (J0G10_15545): dimethylsulfone monooxygenase [K17228; EC 1.14.14.35]

[Modules complete in this genome]
- Pentose phosphate pathway, non-oxidative phase, fructose-6P => ribose-5P (M00007)
- Entner-Doudoroff pathway, glucose-6P => glyceraldehyde-3P + pyruvate (M00008)
- Assimilatory sulfate reduction, sulfate => H2S (M00176)
- Assimilatory nitrate reduction, nitrate => ammonia (M00531)
- Benzoate degradation, benzoate => catechol / methylbenzoate => methylcatechol (M00551)
- Catechol ortho-cleavage, catechol => 3-oxoadipate (M00568)
- Lysine degradation, bacteria, L-lysine => glutarate => succinate/acetyl-CoA (M00957)
- Methylcitrate cycle (M00982)
